Transport, Inner Membrane in an organism or community that the file does not name
Subsystem of NP_bin_15_pep (JianfengLiu1/Biohydrogen_GEMs_iMeta), a genome-scale metabolic model of an organism or community that the file does not name. It holds 57 reactions and 17 genes.
The model file names no subsystems; reactions are grouped by the subsystem or pathway that their identifiers have in BiGG, VMH, KEGG or MetaCyc, so a group may be only a fragment of its pathway.

1. 1,2 diacylglycerol transport via flipping (periplasm to cytoplasm, n-C12:0)
   1,2-Diacyl-sn-glycerol (didodecanoyl, n-C12:0) [periplasm] -> 1,2-Diacyl-sn-glycerol (didodecanoyl, n-C12:0) [cytosol]

2. 1,2 diacylglycerol transport via flipping (periplasm to cytoplasm, n-C14:0)
   1,2-Diacyl-sn-glycerol (ditetradecanoyl, n-C14:0) [periplasm] -> 1,2-Diacyl-sn-glycerol (ditetradecanoyl, n-C14:0) [cytosol]

3. 1,3-propanediol transporter (facilitated diffusion, periplasm)
   1,3-Propanediol [periplasm] <-> 1,3-Propanediol [cytosol]

4. 2-Acyl-sn-glycero-3-phosphoethanolamine (n-C12:0) transporter via facilitated diffusion (periplasm)
   2-Acyl-sn-glycero-3-phosphoethanolamine (n-C12:0) [periplasm] -> 2-Acyl-sn-glycero-3-phosphoethanolamine (n-C12:0) [cytosol]

5. 2-Acyl-sn-glycero-3-phosphoethanolamine (n-C14:0) transporter via facilitated diffusion (periplasm)
   2-Acyl-sn-glycero-3-phosphoethanolamine (n-C14:0) [periplasm] -> 2-Acyl-sn-glycero-3-phosphoethanolamine (n-C14:0) [cytosol]

6. 2-Acyl-sn-glycero-3-phosphoethanolamine (n-C14:1) transporter via facilitated diffusion (periplasm)
   2-Acyl-sn-glycero-3-phosphoethanolamine (n-C14:1) [periplasm] -> 2-Acyl-sn-glycero-3-phosphoethanolamine (n-C14:1) [cytosol]

7. 2-Acyl-sn-glycero-3-phosphoethanolamine (n-C16:0) transporter via facilitated diffusion (periplasm)
   2-Acyl-sn-glycero-3-phosphoethanolamine (n-C16:0) [periplasm] -> 2-Acyl-sn-glycero-3-phosphoethanolamine (n-C16:0) [cytosol]

8. 2-Acyl-sn-glycero-3-phosphoethanolamine (n-C16:1) transporter via facilitated diffusion (periplasm)
   2-Acyl-sn-glycero-3-phosphoethanolamine (n-C16:1) [periplasm] -> 2-Acyl-sn-glycero-3-phosphoethanolamine (n-C16:1) [cytosol]

9. 2-Acyl-sn-glycero-3-phosphoethanolamine (n-C18:0) transporter via facilitated diffusion (periplasm)
   2-Acyl-sn-glycero-3-phosphoethanolamine (n-C18:0) [periplasm] -> 2-Acyl-sn-glycero-3-phosphoethanolamine (n-C18:0) [cytosol]

10. 2-Acyl-sn-glycero-3-phosphoethanolamine (n-C18:1) transporter via facilitated diffusion (periplasm)
   2-Acyl-sn-glycero-3-phosphoethanolamine (n-C18:1) [periplasm] -> 2-Acyl-sn-glycero-3-phosphoethanolamine (n-C18:1) [cytosol]

11. 2-Acyl-sn-glycero-3-phosphoglycerol (n-C12:0) transporter via facilitated diffusion (periplasm)
   2-Acyl-sn-glycero-3-phosphoglycerol (n-C12:0) [periplasm] -> 2-Acyl-sn-glycero-3-phosphoglycerol (n-C12:0) [cytosol]

12. 2-Acyl-sn-glycero-3-phosphoglycerol (n-C14:0) transporter via facilitated diffusion (periplasm)
   2-Acyl-sn-glycero-3-phosphoglycerol (n-C14:0) [periplasm] -> 2-Acyl-sn-glycero-3-phosphoglycerol (n-C14:0) [cytosol]

13. 2-Acyl-sn-glycero-3-phosphoglycerol (n-C14:1) transporter via facilitated diffusion (periplasm)
   2-Acyl-sn-glycero-3-phosphoglycerol (n-C14:1) [periplasm] -> 2-Acyl-sn-glycero-3-phosphoglycerol (n-C14:1) [cytosol]

14. 2-Acyl-sn-glycero-3-phosphoglycerol (n-C16:0) transporter via facilitated diffusion (periplasm)
   2-Acyl-sn-glycero-3-phosphoglycerol (n-C16:0) [periplasm] -> 2-Acyl-sn-glycero-3-phosphoglycerol (n-C16:0) [cytosol]

15. 2-Acyl-sn-glycero-3-phosphoglycerol (n-C16:1) transporter via facilitated diffusion (periplasm)
   2-Acyl-sn-glycero-3-phosphoglycerol (n-C16:1) [periplasm] -> 2-Acyl-sn-glycero-3-phosphoglycerol (n-C16:1) [cytosol]

16. 2-Acyl-sn-glycero-3-phosphoglycerol (n-C18:0) transporter via facilitated diffusion (periplasm)
   2-Acyl-sn-glycero-3-phosphoglycerol (n-C18:0) [periplasm] -> 2-Acyl-sn-glycero-3-phosphoglycerol (n-C18:0) [cytosol]

17. 2-Acyl-sn-glycero-3-phosphoglycerol (n-C18:1) transporter via facilitated diffusion (periplasm)
   2-Acyl-sn-glycero-3-phosphoglycerol (n-C18:1) [periplasm] -> 2-Acyl-sn-glycero-3-phosphoglycerol (n-C18:1) [cytosol]

18. D-alanyl-D-alanine (DalaDala) transport via ABC system (periplasm)
   D-Alanyl-D-alanine [periplasm] + ATP [cytosol] + H2O [cytosol] -> ADP [cytosol] + D-Alanyl-D-alanine [cytosol] + H+ [cytosol] + Phosphate [cytosol]
   Genes: NP_bin_15_GM000297 or NP_bin_15_GM000298

19. Calcium transport via ABC system (periplasm), EC 3.6.3.8
   ATP [cytosol] + Calcium [periplasm] + H2O [cytosol] -> ADP [cytosol] + Calcium [cytosol] + H+ [cytosol] + Phosphate [cytosol]
   Genes: NP_bin_15_GM001527

20. CO2 transporter via diffusion (periplasm)
   CO2 [periplasm] <-> CO2 [cytosol]
   Genes: none (spontaneous)

21. FAD transporter, periplasm
   Flavin adenine dinucleotide oxidized [cytosol] -> Flavin adenine dinucleotide oxidized [periplasm]

22. D-galactose transport via ABC system (periplasm), EC 3.6.3.17
   ATP [cytosol] + D-Galactose [periplasm] + H2O [cytosol] -> ADP [cytosol] + D-Galactose [cytosol] + H+ [cytosol] + Phosphate [cytosol]
   Genes: NP_bin_15_GM001791 or (NP_bin_15_GM000669 and NP_bin_15_GM000670) or (NP_bin_15_GM000670 and NP_bin_15_GM000671) or (NP_bin_15_GM000669 and NP_bin_15_GM000670 and NP_bin_15_GM000671)

23. Glycerol transport via channel (periplasm)
   Glycerol [cytosol] <-> Glycerol [periplasm]
   Genes: none (spontaneous)

24. H2O transport via diffusion (periplasm)
   H2O [periplasm] <-> H2O [cytosol]
   Genes: none (spontaneous)

25. L-leucine transport via ABC system (periplasm)
   ATP [cytosol] + H2O [cytosol] + L-Leucine [periplasm] -> ADP [cytosol] + H+ [cytosol] + L-Leucine [cytosol] + Phosphate [cytosol]
   Genes: NP_bin_15_GM000172

26. Methanol reversible transport via diffusion (periplasm)
   Methanol [periplasm] <-> Methanol [cytosol]
   Genes: none (spontaneous)

27. Manganese transport in via permease (no H+)
   Manganese [cytosol] -> Manganese [periplasm]
   Genes: NP_bin_15_GM001143

28. Nickel transport out via antiport (periplasm)
   H+ [periplasm] + Potassium [periplasm] + Nickel [cytosol] -> H+ [cytosol] + Potassium [cytosol] + Nickel [periplasm]
   Genes: NP_bin_15_GM000938

29. Phosphatidylethanolamine transport via ABC system (n-C12:0, periplasm)
   ATP [cytosol] + H2O [cytosol] + Phosphatidylethanolamine (didodecanoyl, n-C12:0) [cytosol] -> ADP [cytosol] + H+ [cytosol] + Phosphatidylethanolamine (didodecanoyl, n-C12:0) [periplasm] + Phosphate [cytosol]
   Genes: NP_bin_15_GM000340 or NP_bin_15_GM001032

30. Phosphatidylethanolamine transport via ABC system (n-C14:0, periplasm)
   ATP [cytosol] + H2O [cytosol] + Phosphatidylethanolamine (ditetradecanoyl, n-C14:0) [cytosol] -> ADP [cytosol] + H+ [cytosol] + Phosphatidylethanolamine (ditetradecanoyl, n-C14:0) [periplasm] + Phosphate [cytosol]
   Genes: NP_bin_15_GM000340 or NP_bin_15_GM001032

31. Phosphatidylethanolamine transport via ABC system (n-C14:1, periplasm)
   ATP [cytosol] + H2O [cytosol] + Phosphatidylethanolamine (ditetradec-7-enoyl, n-C14:1) [cytosol] -> ADP [cytosol] + H+ [cytosol] + Phosphatidylethanolamine (ditetradec-7-enoyl, n-C14:1) [periplasm] + Phosphate [cytosol]
   Genes: NP_bin_15_GM000340 or NP_bin_15_GM001032

32. Phosphatidylethanolamine transport via ABC system (n-C16:0, periplasm)
   ATP [cytosol] + H2O [cytosol] + Phosphatidylethanolamine (dihexadecanoyl, n-C16:0) [cytosol] -> ADP [cytosol] + H+ [cytosol] + Phosphatidylethanolamine (dihexadecanoyl, n-C16:0) [periplasm] + Phosphate [cytosol]
   Genes: NP_bin_15_GM000340 or NP_bin_15_GM001032

33. Phosphatidylethanolamine transport via ABC system (n-C16:1, periplasm)
   ATP [cytosol] + H2O [cytosol] + Phosphatidylethanolamine (dihexadec-9enoyl, n-C16:1) [cytosol] -> ADP [cytosol] + H+ [cytosol] + Phosphatidylethanolamine (dihexadec-9enoyl, n-C16:1) [periplasm] + Phosphate [cytosol]
   Genes: NP_bin_15_GM000340 or NP_bin_15_GM001032

34. Phosphatidylethanolamine transport via ABC system (n-C18:0, periplasm)
   ATP [cytosol] + H2O [cytosol] + Phosphatidylethanolamine (dioctadecanoyl, n-C18:0) [cytosol] -> ADP [cytosol] + H+ [cytosol] + Phosphatidylethanolamine (dioctadecanoyl, n-C18:0) [periplasm] + Phosphate [cytosol]
   Genes: NP_bin_15_GM000340 or NP_bin_15_GM001032

35. Phosphatidylethanolamine transport via ABC system (n-C18:1, periplasm)
   ATP [cytosol] + H2O [cytosol] + Phosphatidylethanolamine (dioctadec-11-enoyl, n-C18:1) [cytosol] -> ADP [cytosol] + H+ [cytosol] + Phosphatidylethanolamine (dioctadec-11-enoyl, n-C18:1) [periplasm] + Phosphate [cytosol]
   Genes: NP_bin_15_GM000340 or NP_bin_15_GM001032

36. Phosphatidylglycerol transport via ABC system (n-C12:0, periplasm)
   ATP [cytosol] + H2O [cytosol] + Phosphatidylglycerol (didodecanoyl, n-C12:0) [cytosol] -> ADP [cytosol] + H+ [cytosol] + Phosphatidylglycerol (didodecanoyl, n-C12:0) [periplasm] + Phosphate [cytosol]
   Genes: NP_bin_15_GM000340 or NP_bin_15_GM001032

37. Phosphatidylglycerol transport via ABC system (n-C14:0, periplasm)
   ATP [cytosol] + H2O [cytosol] + Phosphatidylglycerol (ditetradecanoyl, n-C14:0) [cytosol] -> ADP [cytosol] + H+ [cytosol] + Phosphatidylglycerol (ditetradecanoyl, n-C14:0) [periplasm] + Phosphate [cytosol]
   Genes: NP_bin_15_GM000340 or NP_bin_15_GM001032

38. Phosphatidylglycerol transport via ABC system (n-C14:1, periplasm)
   ATP [cytosol] + H2O [cytosol] + Phosphatidylglycerol (ditetradec-7-enoyl, n-C14:1) [cytosol] -> ADP [cytosol] + H+ [cytosol] + Phosphatidylglycerol (ditetradec-7-enoyl, n-C14:1) [periplasm] + Phosphate [cytosol]
   Genes: NP_bin_15_GM000340 or NP_bin_15_GM001032

39. Phosphatidylglycerol transport via ABC system (n-C16:0, periplasm)
   ATP [cytosol] + H2O [cytosol] + Phosphatidylglycerol (dihexadecanoyl, n-C16:0) [cytosol] -> ADP [cytosol] + H+ [cytosol] + Phosphatidylglycerol (dihexadecanoyl, n-C16:0) [periplasm] + Phosphate [cytosol]
   Genes: NP_bin_15_GM000340 or NP_bin_15_GM001032

40. Phosphatidylglycerol transport via ABC system (n-C16:1, periplasm)
   ATP [cytosol] + H2O [cytosol] + Phosphatidylglycerol (dihexadec-9-enoyl, n-C16:1) [cytosol] -> ADP [cytosol] + H+ [cytosol] + Phosphatidylglycerol (dihexadec-9-enoyl, n-C16:1) [periplasm] + Phosphate [cytosol]
   Genes: NP_bin_15_GM000340 or NP_bin_15_GM001032

41. Phosphatidylglycerol transport via ABC system (n-C18:0, periplasm)
   ATP [cytosol] + H2O [cytosol] + Phosphatidylglycerol (dioctadecanoyl, n-C18:0) [cytosol] -> ADP [cytosol] + H+ [cytosol] + Phosphatidylglycerol (dioctadecanoyl, n-C18:0) [periplasm] + Phosphate [cytosol]
   Genes: NP_bin_15_GM000340 or NP_bin_15_GM001032

42. Phosphatidylglycerol transport via ABC system (n-C18:1, periplasm)
   ATP [cytosol] + H2O [cytosol] + Phosphatidylglycerol (dioctadec-11-enoyl, n-C18:1) [cytosol] -> ADP [cytosol] + H+ [cytosol] + Phosphatidylglycerol (dioctadec-11-enoyl, n-C18:1) [periplasm] + Phosphate [cytosol]
   Genes: NP_bin_15_GM000340 or NP_bin_15_GM001032

43. Phosphatidylglycerophosphate transport via ABC system (n-C12:0, periplasm)
   ATP [cytosol] + H2O [cytosol] + Phosphatidylglycerophosphate (didodecanoyl, n-C12:0) [cytosol] -> ADP [cytosol] + H+ [cytosol] + Phosphatidylglycerophosphate (didodecanoyl, n-C12:0) [periplasm] + Phosphate [cytosol]
   Genes: NP_bin_15_GM000340 or NP_bin_15_GM001032

44. Phosphatidylglycerophosphate transport via ABC system (n-C14:0, periplasm)
   ATP [cytosol] + H2O [cytosol] + Phosphatidylglycerophosphate (ditetradecanoyl, n-C14:0) [cytosol] -> ADP [cytosol] + H+ [cytosol] + Phosphatidylglycerophosphate (ditetradecanoyl, n-C14:0) [periplasm] + Phosphate [cytosol]
   Genes: NP_bin_15_GM000340 or NP_bin_15_GM001032

45. Phosphatidylglycerophosphate transport via ABC system (n-C16:0, periplasm)
   ATP [cytosol] + H2O [cytosol] + Phosphatidylglycerophosphate (dihexadecanoyl, n-C16:0) [cytosol] -> ADP [cytosol] + H+ [cytosol] + Phosphatidylglycerophosphate (dihexadecanoyl, n-C16:0) [periplasm] + Phosphate [cytosol]
   Genes: NP_bin_15_GM000340 or NP_bin_15_GM001032

46. Phosphatidylglycerophosphate transport via ABC system (n-C16:1, periplasm)
   ATP [cytosol] + H2O [cytosol] + Phosphatidylglycerophosphate (dihexadec-9-enoyl, n-C16:1) [cytosol] -> ADP [cytosol] + H+ [cytosol] + Phosphatidylglycerophosphate (dihexadec-9-enoyl, n-C16:1) [periplasm] + Phosphate [cytosol]
   Genes: NP_bin_15_GM000340 or NP_bin_15_GM001032

47. Inorganic diphosphatase (one proton translocation) (periplasm), EC 3.6.1.1
   H2O [cytosol] + Diphosphate [cytosol] -> H+ [periplasm] + 2 Phosphate [cytosol]
   Genes: NP_bin_15_GM000305

48. Putrescine transport via ABC system (periplasm), EC 3.6.3.31
   ATP [cytosol] + H2O [cytosol] + Putrescine [periplasm] -> ADP [cytosol] + H+ [cytosol] + Phosphate [cytosol] + Putrescine [cytosol]
   Genes: NP_bin_15_GM000237

49. R 3 Hydroxy acid transport diffusion C120   periplasm
   3 Hydroxydodecanoic acid [periplasm] <-> 3 Hydroxydodecanoic acid [cytosol]

50. R 3 Hydroxy acid transport diffusion C60   periplasm
   3 hydroxyhexanoic acid [periplasm] <-> 3 hydroxyhexanoic acid [cytosol]

51. D-ribose transport via ABC system (periplasm), EC 3.6.3.17
   ATP [cytosol] + H2O [cytosol] + D-Ribose [periplasm] -> ADP [cytosol] + H+ [cytosol] + Phosphate [cytosol] + D-Ribose [cytosol]
   Genes: NP_bin_15_GM000103 or NP_bin_15_GM001791 or (NP_bin_15_GM000669 and NP_bin_15_GM000670) or (NP_bin_15_GM000670 and NP_bin_15_GM000671) or (NP_bin_15_GM000669 and NP_bin_15_GM000670 and NP_bin_15_GM000671) or (NP_bin_15_GM000670 and NP_bin_15_GM000671 and NP_bin_15_GM000672) or (NP_bin_15_GM000669 and NP_bin_15_GM000670 and NP_bin_15_GM000671 and NP_bin_15_GM000672)

52. L-valine transport via ABC system (periplasm)
   ATP [cytosol] + H2O [cytosol] + L-Valine [periplasm] -> ADP [cytosol] + H+ [cytosol] + Phosphate [cytosol] + L-Valine [cytosol]
   Genes: NP_bin_15_GM000172

53. Zinc transport out via antiport (periplasm)
   H+ [periplasm] + Potassium [periplasm] + Zinc [cytosol] -> H+ [cytosol] + Potassium [cytosol] + Zinc [periplasm]
   Genes: NP_bin_15_GM000938

54. Arsenate reversible transport via symport (periplasm)
   Arsenate [periplasm] + H+ [periplasm] -> Arsenate [cytosol] + H+ [cytosol]
   Genes: NP_bin_15_GM000250

55. Arsenate transporter via sodium antiport (periplasm)
   Arsenate [cytosol] + Sodium [periplasm] -> Arsenate [periplasm] + Sodium [cytosol]

56. Spermidine transport via ABC system (periplasm), EC 3.6.3.31
   ATP [cytosol] + H2O [cytosol] + Spermidine [periplasm] -> ADP [cytosol] + H+ [cytosol] + Phosphate [cytosol] + Spermidine [cytosol]
   Genes: NP_bin_15_GM000237

57. Spermidine transport out via proton antiport (periplasm)
   H+ [periplasm] + Spermidine [cytosol] -> H+ [cytosol] + Spermidine [periplasm]

Genes: NP_bin_15_GM000297, NP_bin_15_GM000298, NP_bin_15_GM000250, NP_bin_15_GM001527, NP_bin_15_GM001791, NP_bin_15_GM000669, NP_bin_15_GM000670, NP_bin_15_GM000671, NP_bin_15_GM000172, NP_bin_15_GM001143, NP_bin_15_GM000938, NP_bin_15_GM000340, NP_bin_15_GM001032, NP_bin_15_GM000305, NP_bin_15_GM000237, NP_bin_15_GM000103, NP_bin_15_GM000672